Purine metabolism in Pararhodospirillum photometricum DSM 122
Subsystem of KBase model GCF_000284415.1, a genome-scale metabolic model of Pararhodospirillum photometricum DSM 122. It holds 41 reactions and 37 genes.
The model file names no subsystems; reactions are grouped by the subsystem or pathway that their identifiers have in BiGG, VMH, KEGG or MetaCyc, so a group may be only a fragment of its pathway.

1. guanosine-3',5'-bis(diphosphate) 3'-diphosphohydrolase, EC 3.1.7.2
   H2O + Guanosine 3',5'-bis(diphosphate) → PPi + GDP  (cytosol)
   Genes: RSPPHO_RS05475
   KEGG R00336

2. ATP:AMP phosphotransferase, EC 2.7.4.3
   ATP + AMP + H+ ⇌ 2 ADP  (cytosol)
   Genes: RSPPHO_RS06700
   KEGG R00127

3. 1-(5-Phospho-D-ribosyl)-5-amino-4-imidazolecarboxylate carboxy-lyase, EC 4.1.1.21
   H+ + 5'-Phosphoribosyl-4-carboxy-5-aminoimidazole → CO2 + AIR  (cytosol)
   Genes: (RSPPHO_RS05425 and RSPPHO_RS05420) or RSPPHO_RS05420 or RSPPHO_RS05425
   KEGG R04209

4. 2-(Formamido)-N1-(5-phosphoribosyl)acetamidine cyclo-ligase (ADP-forming), EC 6.3.3.1
   ATP + 5'-Phosphoribosylformylglycinamidine ⇌ ADP + Phosphate + H+ + AIR  (cytosol)
   Genes: RSPPHO_RS07830
   KEGG R04208

5. 2'-Deoxyguanosine 5'-monophosphate phosphohydrolase, EC 3.1.3.5
   H2O + dGMP → Phosphate + Deoxyguanosine  (cytosol)
   Genes: RSPPHO_RS13070
   KEGG R01968

6. 2'-Deoxyguanosine 5'-triphosphate:oxydized-thioredoxin 2'-oxidoreductase, EC 1.17.4.2
   GTP + trdrd → H2O + dGTP + trdox  (cytosol)
   Genes: RSPPHO_RS03175
   KEGG R02020

7. ATP:dGDP phosphotransferase, EC 2.7.4.6
   ATP + dGDP ⇌ ADP + dGTP  (cytosol)
   Genes: RSPPHO_RS05185
   KEGG R01857

8. rxn04457
   5-Hydroxy-2-oxo-4-ureido-2,5-dihydro-1H-imidazole-5-carboxylate → CO2 + (R)-Allantoin  (cytosol)
   KEGG R06605

9. AMP:diphosphate phospho-D-ribosyltransferase, EC 2.4.2.7, 2.4.2.8
   PRPP + Adenine → PPi + AMP + H+  (cytosol)
   Genes: RSPPHO_RS00895
   KEGG R00190

10. 5-phosphoribosylamine:diphosphate phospho-alpha-D-ribosyltransferase (glutamate-amidating), EC 2.4.2.14
   H2O + L-Glutamine + PRPP → PPi + L-Glutamate + H+ + 5-Phosphoribosylamine  (cytosol)
   Genes: RSPPHO_RS07565
   KEGG R01072

11. 5-Phospho-D-ribosylamine:glycine ligase (ADP-forming), EC 6.3.4.13
   ATP + Glycine + 5-Phosphoribosylamine → ADP + Phosphate + H+ + GAR  (cytosol)
   KEGG R04144

12. 10-Formyltetrahydrofolate:5'-phosphoribosylglycinamide formyltransferase, EC 2.1.2.2
   10-Formyltetrahydrofolate + GAR ⇌ H+ + Tetrahydrofolate + N-Formyl-GAR  (cytosol)
   Genes: RSPPHO_RS07835
   KEGG R04325

13. 10-Formyltetrahydrofolate:5'-phosphoribosyl-5-amino-4-imidazolecarboxamide formyltransferase, EC 2.1.2.3
   10-Formyltetrahydrofolate + AICAR ⇌ Tetrahydrofolate + FAICAR  (cytosol)
   Genes: RSPPHO_RS05735
   KEGG R04560

14. IMP 1,2-hydrolase (decyclizing), EC 2.1.2.3, 3.5.4.10
   H2O + IMP ⇌ FAICAR  (cytosol)
   Genes: RSPPHO_RS05735
   KEGG R01127

15. 5'-Phosphoribosylformylglycinamide:L-glutamine amido-ligase (ADP-forming), EC 6.3.5.3
   H2O + ATP + L-Glutamine + N-Formyl-GAR → ADP + Phosphate + L-Glutamate + H+ + 5'-Phosphoribosylformylglycinamidine  (cytosol)
   Genes: RSPPHO_RS16335 and RSPPHO_RS16330 and RSPPHO_RS16325
   KEGG R04463

16. ATP:GDP phosphotransferase, EC 2.7.4.6
   ATP + GDP ⇌ ADP + GTP  (cytosol)
   Genes: RSPPHO_RS05185
   KEGG R00330

17. Adenosine 5'-monophosphate phosphohydrolase, EC 3.1.3.5
   H2O + AMP → Phosphate + Adenosine  (cytosol)
   Genes: RSPPHO_RS13070
   KEGG R00183

18. IMP:L-aspartate ligase (GDP-forming), EC 6.3.4.4
   GTP + L-Aspartate + IMP → Phosphate + GDP + 2 H+ + Adenylosuccinate  (cytosol)
   Genes: RSPPHO_RS10030
   KEGG R01135

19. N6-(1,2-dicarboxyethyl)AMP AMP-lyase (fumarate-forming), EC 4.3.2.2
   Adenylosuccinate ⇌ AMP + Fumarate  (cytosol)
   Genes: RSPPHO_RS17145
   KEGG R01083

20. 1-(5'-Phosphoribosyl)-5-amino-4-(N-succinocarboxamide)-imidazole AMP-lyase, EC 4.3.2.2
   SAICAR ⇌ H+ + Fumarate + AICAR  (cytosol)
   Genes: RSPPHO_RS17145
   KEGG R04559

21. Inosine 5'-monophosphate phosphohydrolase, EC 3.1.3.5, 3.1.3.99
   H2O + IMP → Phosphate + Inosine  (cytosol)
   Genes: RSPPHO_RS13070
   KEGG R01126

22. ATP:(d)GMP phosphotransferase, EC 2.7.4.12, 2.7.4.8
   ATP + H+ + dGMP ⇌ ADP + dGDP  (cytosol)
   Genes: RSPPHO_RS14560
   KEGG R02090

23. GMP:diphosphate 5-phospho-alpha-D-ribosyltransferase, EC 2.4.2.22, 2.4.2.7, 2.4.2.8
   PRPP + Guanine → PPi + H+ + GMP  (cytosol)
   Genes: RSPPHO_RS14545
   KEGG R01229

24. Guanosine 5'-monophosphate phosphohydrolase, EC 3.1.3.5
   H2O + GMP → Phosphate + Guanosine  (cytosol)
   Genes: RSPPHO_RS13070
   KEGG R01227

25. ATP:GMP phosphotransferase, EC 2.7.4.8
   ATP + H+ + GMP ⇌ ADP + GDP  (cytosol)
   Genes: RSPPHO_RS14560
   KEGG R00332

26. 1-(5-Phosphoribosyl)-5-amino-4-carboxyimidazole:L-aspartate ligase (ADP-forming), EC 6.3.2.6
   ATP + L-Aspartate + 5'-Phosphoribosyl-4-carboxy-5-aminoimidazole → ADP + Phosphate + H+ + SAICAR  (cytosol)
   Genes: RSPPHO_RS16340
   KEGG R04591

27. XMP:pyrophosphate phosphoribosyltransferase, EC 2.4.2.22, 2.4.2.8
   PRPP + XAN → PPi + H+ + XMP  (cytosol)
   Genes: RSPPHO_RS14545
   KEGG R02142

28. Xanthosine-5'-phosphate:L-glutamine amido-ligase (AMP-forming), EC 6.3.5.2
   H2O + ATP + L-Glutamine + XMP → PPi + AMP + L-Glutamate + 3 H+ + GMP  (cytosol)
   Genes: RSPPHO_RS02755
   KEGG R01231

29. Xanthosine 5'-phosphate phosphohydrolase, EC 3.1.3.5
   H2O + XMP → Phosphate + Xanthosine  (cytosol)
   Genes: RSPPHO_RS13070
   KEGG R02719

30. IMP:NAD+ oxidoreductase, EC 1.1.1.205
   H2O + NAD + IMP ⇌ NADH + H+ + XMP  (cytosol)
   Genes: RSPPHO_RS05805
   KEGG R01130

31. ATP:IDP phosphotransferase, EC 2.7.4.6
   ATP + IDP ⇌ ADP + ITP  (cytosol)
   Genes: RSPPHO_RS05185
   KEGG R00722

32. ADPribose ribophosphohydrolase, EC 3.6.1.-, 3.6.1.13, 3.6.1.21
   H2O + ADPribose → AMP + 2 H+ + ribose-5-phosphate  (cytosol)
   Genes: RSPPHO_RS13905
   KEGG R01054_C00117xC03736

33. ATP:sulfate adenylyltransferase, EC 2.7.7.4
   ATP + Sulfate ⇌ PPi + APS  (cytosol)
   Genes: (RSPPHO_RS11165 and RSPPHO_RS04155) or (RSPPHO_RS04150 and RSPPHO_RS11160)
   KEGG R00529

34. ATP:adenylylsulfate 3'-phosphotransferase, EC 2.7.1.25
   ATP + APS ⇌ ADP + 3-phosphoadenylylsulfate + H+  (cytosol)
   Genes: RSPPHO_RS04150 and RSPPHO_RS11160
   KEGG R00509

35. ATP:GTP 3'-diphosphotransferase, EC 2.7.6.5
   ATP + GTP ⇌ AMP + 2 H+ + Guanosine 5'-triphosphate,3'-diphosphate  (cytosol)
   Genes: RSPPHO_RS05475
   KEGG R00429

36. ATP diphosphate-lyase (cyclizing; 3',5'-cyclic-AMP-forming), EC 4.6.1.1
   ATP → PPi + H+ + cAMP  (cytosol)
   Genes: (RSPPHO_RS00175 and RSPPHO_RS17590 and RSPPHO_RS09805) or (RSPPHO_RS00175 and RSPPHO_RS17590 and RSPPHO_RS09805)
   KEGG R00089

37. Urea amidohydrolase, EC 3.5.1.5
   H2O + 2 H+ + Urea → CO2 + 2 NH3  (cytosol)
   Genes: (RSPPHO_RS08360 and RSPPHO_RS08365 and RSPPHO_RS08370) or (RSPPHO_RS08355 and RSPPHO_RS08385 and RSPPHO_RS08380 and RSPPHO_RS08375)
   KEGG R00131

38. ATP:dAMP phosphotransferase, EC 2.7.4.11, 2.7.4.3
   ATP + H+ + dAMP ⇌ ADP + dADP  (cytosol)
   Genes: RSPPHO_RS06700
   KEGG R01547

39. ATP:dADP phosphotransferase, EC 2.7.4.6
   ATP + dADP ⇌ ADP + dATP  (cytosol)
   Genes: RSPPHO_RS05185
   KEGG R01137

40. 2'-Deoxyadenosine 5'-monophosphate phosphohydrolase, EC 3.1.3.5
   H2O + dAMP → Phosphate + Deoxyadenosine  (cytosol)
   Genes: RSPPHO_RS13070
   KEGG R02088

41. 2'-Deoxyadenosine 5'-triphosphate:oxydized-thioredoxin 2'-oxidoreductase, EC 1.17.4.2
   ATP + trdrd → H2O + dATP + trdox  (cytosol)
   Genes: RSPPHO_RS03175
   KEGG R02014